A KEGG organism pathway
Organism: Streptococcus salivarius NCTC 8618 (Prokaryotes > Bacteria > Bacilli > Streptococcus)
Projected from a reference pathway through KEGG orthologs, so not all of it need apply to this organism.

Reaction sequence 1
Step 1: alpha-D-Glucose => alpha-D-Glucose 6-phosphate. ATP + alpha-D-Glucose <=> ADP + alpha-D-Glucose 6-phosphate (R01786, EC 2.7.1.2). Catalysed by glucokinase: SSAL8618_04185.
Step 2: alpha-D-Glucose 6-phosphate <=> D-Fructose 6-phosphate (R13199, EC 5.3.1.9). Catalysed by glucose-6-phosphate isomerase: pgi (SSAL8618_01325).
Step 3: D-Fructose 6-phosphate => D-Fructose 1,6-bisphosphate. ATP + D-Fructose 6-phosphate <=> ADP + D-Fructose 1,6-bisphosphate (R00756, EC 2.7.1.11). Catalysed by 6-phosphofructokinase 1: SSAL8618_04715.
Step 4: D-Fructose 1,6-bisphosphate <=> Glycerone phosphate + D-Glyceraldehyde 3-phosphate (R01068, EC 4.1.2.13). Catalysed by fructose-bisphosphate aldolase, class II: SSAL8618_09645.
Step 5: Glycerone phosphate <=> D-Glyceraldehyde 3-phosphate. D-Glyceraldehyde 3-phosphate <=> Glycerone phosphate (R01015, EC 5.3.1.1). Catalysed by triosephosphate isomerase (TIM): SSAL8618_02640.
Step 6: D-Glyceraldehyde 3-phosphate <=> 3-Phospho-D-glyceroyl phosphate. D-Glyceraldehyde 3-phosphate + Orthophosphate + NAD+ <=> 3-Phospho-D-glyceroyl phosphate + NADH + H+ (R01061, EC 1.2.1.12). Catalysed by glyceraldehyde 3-phosphate dehydrogenase (phosphorylating): SSAL8618_09100.
Step 7: 3-Phospho-D-glyceroyl phosphate <=> 3-Phospho-D-glycerate. ATP + 3-Phospho-D-glycerate <=> ADP + 3-Phospho-D-glyceroyl phosphate (R01512, EC 2.7.2.3). Catalysed by phosphoglycerate kinase: SSAL8618_09090.
Step 8: 3-Phospho-D-glycerate <=> 2-Phospho-D-glycerate. 2-Phospho-D-glycerate <=> 3-Phospho-D-glycerate (R01518, EC 5.4.2.11). Catalysed by 2,3-bisphosphoglycerate-dependent phosphoglycerate mutase: SSAL8618_04680; 2,3-bisphosphoglycerate-dependent phosphoglycerate mutase: SSAL8618_05235.
Step 9: 2-Phospho-D-glycerate <=> Phosphoenolpyruvate. 2-Phospho-D-glycerate <=> Phosphoenolpyruvate + H2O (R00658, EC 4.2.1.11). Catalysed by enolase 1/2/3: SSAL8618_03320.
Step 10: Phosphoenolpyruvate => Pyruvate. ATP + Pyruvate <=> ADP + Phosphoenolpyruvate (R00200, EC 2.7.1.40). Catalysed by pyruvate kinase: SSAL8618_04720.

Reaction sequence 2
Step 1: Pyruvate + Thiamin diphosphate => 2-(alpha-Hydroxyethyl)thiamine diphosphate. Pyruvate + Thiamin diphosphate <=> 2-(alpha-Hydroxyethyl)thiamine diphosphate + CO2 (R00014, EC 1.2.4.1). Catalysed by pyruvate dehydrogenase E1 component subunit alpha: SSAL8618_05310; pyruvate dehydrogenase E1 component subunit beta: SSAL8618_05315.
Step 2: 2-(alpha-Hydroxyethyl)thiamine diphosphate + Enzyme N6-(lipoyl)lysine <=> [Dihydrolipoyllysine-residue acetyltransferase] S-acetyldihydrolipoyllysine + Thiamin diphosphate (R03270, EC 1.2.4.1). Catalysed by pyruvate dehydrogenase E1 component subunit alpha: SSAL8618_05310; pyruvate dehydrogenase E1 component subunit beta: SSAL8618_05315.
Step 3: [Dihydrolipoyllysine-residue acetyltransferase] S-acetyldihydrolipoyllysine <=> Acetyl-CoA + Enzyme N6-(dihydrolipoyl)lysine. Acetyl-CoA + Enzyme N6-(dihydrolipoyl)lysine <=> CoA + [Dihydrolipoyllysine-residue acetyltransferase] S-acetyldihydrolipoyllysine (R02569, EC 2.3.1.12). Catalysed by pyruvate dehydrogenase E2 component (dihydrolipoyllysine-residue acetyltransferase): SSAL8618_05320, SSAL8618_03810.
Alternative to steps 1-3: Pyruvate => Acetyl-CoA. Pyruvate + CoA + NAD+ <=> Acetyl-CoA + CO2 + NADH + H+ (R00209, EC 1.2.1.104). Catalysed by pyruvate dehydrogenase E1 component subunit alpha: SSAL8618_05310; pyruvate dehydrogenase E1 component subunit beta: SSAL8618_05315; dihydrolipoyl dehydrogenase: SSAL8618_05325, SSAL8618_03795; pyruvate dehydrogenase E2 component (dihydrolipoyllysine-residue acetyltransferase): SSAL8618_05320, SSAL8618_03810.
Step 4: Enzyme N6-(dihydrolipoyl)lysine <=> Enzyme N6-(lipoyl)lysine. Enzyme N6-(dihydrolipoyl)lysine + NAD+ <=> Enzyme N6-(lipoyl)lysine + NADH + H+ (R07618, EC 1.8.1.4). Catalysed by dihydrolipoyl dehydrogenase: SSAL8618_05325, SSAL8618_03795.

Further reactions
beta-D-Glucose => beta-D-Glucose 6-phosphate. ATP + beta-D-Glucose <=> ADP + beta-D-Glucose 6-phosphate (R01600, EC 2.7.1.2). Catalysed by glucokinase: SSAL8618_04185.
alpha-D-Glucose 6-phosphate <=> beta-D-Glucose 6-phosphate (R02739, EC 5.3.1.9). Catalysed by glucose-6-phosphate isomerase: pgi.
alpha-D-Glucose 6-phosphate <=> beta-D-Fructose 6-phosphate (R02740, EC 5.3.1.9). Catalysed by glucose-6-phosphate isomerase: pgi.
D-Glyceraldehyde 3-phosphate => 3-Phospho-D-glycerate. D-Glyceraldehyde 3-phosphate + NADP+ + H2O <=> 3-Phospho-D-glycerate + NADPH + H+ (R01058, EC 1.2.1.9). Catalysed by glyceraldehyde-3-phosphate dehydrogenase (NADP+): SSAL8618_04300.
(S)-Lactate <=> Pyruvate. (S)-Lactate + NAD+ <=> Pyruvate + NADH + H+ (R00703, EC 1.1.1.27). Catalysed by L-lactate dehydrogenase: SSAL8618_03615, SSAL8618_06265.
Ethanol <=> Acetaldehyde. Ethanol + NAD+ <=> Acetaldehyde + NADH + H+ (R00754, EC 1.1.1.1). Catalysed by acetaldehyde dehydrogenase / alcohol dehydrogenase: SSAL8618_09610; alcohol dehydrogenase, propanol-preferring: adhP (SSAL8618_05870).
D-Glucose 1-phosphate <=> alpha-D-Glucose 6-phosphate (R00959, EC 5.4.2.2). Catalysed by phosphoglucomutase: SSAL8618_06115.
Salicin 6-phosphate => beta-D-Glucose 6-phosphate. Salicin 6-phosphate + H2O <=> Salicyl alcohol + beta-D-Glucose 6-phosphate (R05134, EC 3.2.1.86). Catalysed by 6-phospho-beta-glucosidase: SSAL8618_05245, SSAL8618_08340, SSAL8618_08385.
Arbutin 6-phosphate => beta-D-Glucose 6-phosphate. Arbutin 6-phosphate + H2O <=> Hydroquinone + beta-D-Glucose 6-phosphate (R05133, EC 3.2.1.86). Catalysed by 6-phospho-beta-glucosidase: SSAL8618_05245, SSAL8618_08340, SSAL8618_08385.

This pathway is Glycolysis / Gluconeogenesis - Streptococcus salivarius NCTC 8618.
KEGG pathway strs00010
Class: Metabolism > Carbohydrate metabolism

Modules complete in this genome
Glycolysis, core module involving three-carbon compounds (M00002)
Glycolysis (Embden-Meyerhof pathway), glucose => pyruvate (M00001)
Pyruvate oxidation, pyruvate => acetyl-CoA (M00307)
